One subsystem of 1897012.0 (lanl/friendlyNets), a genome-scale metabolic model of Oscillibacter sp. CAG:241_62_21: 5 reactions and 3 genes.
The model file names no subsystems; reactions are grouped by the subsystem or pathway that their identifiers have in BiGG, VMH, KEGG or MetaCyc, so a group may be only a fragment of its pathway.

1. ATP:alpha-D-glucose-1-phosphate adenylyltransferase, EC 2.7.7.27
   ATP + Glucose-1-phosphate => ADPglucose + PPi  (cytosol)
   Genes: OLA52278.1

2. Maltose:phosphate 1-beta-D-glucosyltransferase, EC 2.4.1.8
   Phosphate + Maltose <=> beta-D-Glucose 1-phosphate + D-Glucose  (cytosol)
   Genes: OLA52258.1

3. Amylomaltase (maltotetraose), EC 2.4.1.25, 2.4.1.8, 3.2.1.20
   Maltose + Maltotetraose <=> D-Glucose + Maltopentaose  (cytosol)
   Genes: OLA49307.1

4. Amylomaltase (maltopentaose), EC 2.4.1.25, 2.4.1.8, 3.2.1.20
   Maltose + Maltopentaose <=> Maltohexaose + D-Glucose  (cytosol)
   Genes: OLA49307.1

5. Amylomaltase (maltotriose), EC 2.4.1.25, 2.4.1.8, 3.2.1.20
   Amylotriose + Maltose <=> D-Glucose + Maltotetraose  (cytosol)
   Genes: OLA49307.1

Genes: OLA49307.1, OLA52278.1, OLA52258.1

Subsystem: Starch and sucrose metabolism